Pyruvate metabolism in Escherichia coli TW07793
Subsystem of AGORA2 Escherichia coli TW07793, a genome-scale metabolic model of Escherichia coli TW07793, version 2.01. It holds 24 reactions and 40 genes.

reaction | equation | compartment | EC | gene rule | PMID
ACALD: acetaldehyde dehydrogenase (acetylating) | Acetaldehyde + CoA + NAD+ <=> Acetyl-CoA + H+ + NADH | cytosol | 1.2.1.10 | ECTW07793_RS00590 or ECTW07793_RS13010 | -
ACCOACL: Acetyl-CoA:carbon-dioxide ligase (ADP-forming) | Acetyl-CoA + Carboxybiotin-carboxyl-carrier protein => Holocarboxylase (biotin covalent bound to Lys residue of apoC) + Malonyl-CoA | cytosol | 6.4.1.2 | ECTW07793_RS13555 and ECTW07793_RS05925 | -
POR4: Pyruvate-flavodoxin oxidoreductase (EC 1.2.7.-) | Acetyl-CoA + CO2 + Reduced ferredoxin <=> CoA + Oxidized ferredoxin + H+ + Pyruvate | cytosol | 1.2.7.1 | ECTW07793_RS00080 | -
LDH_D: D-Lactate Dehydrogenase | D-lactate + NAD+ <=> H+ + NADH + Pyruvate | cytosol | 1.1.1.28 | ECTW07793_RS14435 or ECTW07793_RS00070 | -
PFL: pyruvate formate lyase | CoA + Pyruvate => Acetyl-CoA + Formate | cytosol | 2.3.1.54 | (ECTW07793_RS18500 or ECTW07793_RS02505 or ECTW07793_RS09030) or (ECTW07793_RS02500 or ECTW07793_RS09025 or ECTW07793_RS02125) | -
PTAr: phosphotransacetylase | Acetyl-CoA + phosphate <=> Acetyl phosphate + CoA | cytosol | 2.3.1.8 | ECTW07793_RS13650 | -
ACKr: acetate kinase | Acetate + ATP <=> Acetyl phosphate + ADP | cytosol | 2.7.2.1 | ECTW07793_RS13655 or ECTW07793_RS18495 | -
ACYP_2: acylphosphatase (2) | Acetyl phosphate + H2O => Acetate + H+ + phosphate | cytosol | 3.6.1.7 | ECTW07793_RS01825 | -
FHL: Formate-hydrogen lyase | Formate + H+ => CO2 + Hydrogen | cytosol | 1.2.1.2, 1.12.1.2 | - | -
POX: pyruvate oxidase | H2O + Pyruvate + Ubiquinone-8 => Acetate + CO2 + Ubiquinol-8 | cytosol | 1.2.2.2 | ECTW07793_RS02265 | -
AKGS: 2-Oxogluterate synthase | CO2 + NADH + Succinyl-CoA => 2-Oxoglutarate + CoA + NAD+ | cytosol | 1.2.4.2, 1.8.1.4, 2.3.1.61 | (ECTW07793_RS08465 or ECTW07793_RS03090) or ECTW07793_RS08455 or (ECTW07793_RS03085 or ECTW07793_RS08460) | -
ALCD19: alcohol dehydrogenase (glycerol) | D-Glyceraldehyde + H+ + NADH <=> Glycerol + NAD+ | cytosol | 1.1.1.1 | ECTW07793_RS04655 or ECTW07793_RS16290 or ECTW07793_RS00590 or ECTW07793_RS03270 or ECTW07793_RS07315 or ECTW07793_RS12460 | -
LCADi: Lactaldehyde Dehydrogenase | H2O + (S)-lactaldehyde + NAD+ => 2 H+ + L-lactate + NADH | cytosol | 1.2.1.22 | ECTW07793_RS16300 or ECTW07793_RS00025 | -
L_LACD: L-Lactate dehydrogenase, irreversible | 2 Ferricytochrome c + L-lactate => 2 Ferrocytochrome C + 2 H+ + Pyruvate | cytosol | - | ECTW07793_RS16215 | -
L_LACD2: L-Lactate dehydrogenase (ubiquinone) | L-lactate + Ubiquinone-8 => Pyruvate + Ubiquinol-8 | cytosol | 1.1.2.3 | ECTW07793_RS16215 | -
L_LACD3: L-Lactate dehydrogenase (menaquinone) | L-lactate + Menaquinone 8 => Menaquinol 8 + Pyruvate | cytosol | 1.1.2.3 | ECTW07793_RS16215 | -
ME2: Malic Enzyme (NADP) | L-malate + NADP+ => CO2 + NADPH + Pyruvate | cytosol | 1.1.1.40 | ECTW07793_RS12970 | -
PPCr: phosphoenolpyruvate carboxylase, reversible | H+ + Oxaloacetate + phosphate <=> CO2 + H2O + Phosphoenolpyruvate | cytosol | 4.1.1.31 | ECTW07793_RS09005 | -
DHAPT: Dihydroxyacetone phosphotransferase | glycerone + Phosphoenolpyruvate => Dihydroxyacetone phosphate + Pyruvate | cytosol | 2.7.1.121 | (ECTW07793_RS00840 or ECTW07793_RS07195) or (ECTW07793_RS00840 or ECTW07793_RS07195) or (ECTW07793_RS07195 or ECTW07793_RS00840) or ECTW07793_RS00835 or (ECTW07793_RS07195 or ECTW07793_RS00840) or ECTW07793_RS00830 | -
MGSA: Methylglyoxal Synthase | Dihydroxyacetone phosphate => methylglyoxal + phosphate | cytosol | 4.2.3.3 | ECTW07793_RS01855 | -
LGTHL: Lactoylglutathione Lyase | Reduced glutathione + methylglyoxal => (R)-S-lactoylglutathionate(1-) | cytosol | 4.4.1.5 | ECTW07793_RS11605 | -
GLYOX: Hydroxyacylglutathione Hydrolase | H2O + (R)-S-lactoylglutathionate(1-) => Reduced glutathione + H+ + D-lactate | cytosol | 3.1.2.6 | ECTW07793_RS05785 | -
D_LACD: D-Lactate dehydrogenase irreversible | 2 Ferricytochrome c + D-lactate => 2 Ferrocytochrome C + 2 H+ + Pyruvate | cytosol | 1.1.2.4, 1.1.2.5 | ECTW07793_RS00070 or ECTW07793_RS14435 | -
LDH_D2: D-lactate dehydrogenase | D-lactate + Ubiquinone-8 => Pyruvate + Ubiquinol-8 | cytosol | 1.1.2.4 | ECTW07793_RS14435 or ECTW07793_RS00070 | -

Genes: ECTW07793_RS00590, ECTW07793_RS13010, ECTW07793_RS13555, ECTW07793_RS05925, ECTW07793_RS13655, ECTW07793_RS18495, ECTW07793_RS01825, ECTW07793_RS08465, ECTW07793_RS03090, ECTW07793_RS08455, ECTW07793_RS03085, ECTW07793_RS08460, ECTW07793_RS04655, ECTW07793_RS16290, ECTW07793_RS03270, ECTW07793_RS07315, ECTW07793_RS12460, ECTW07793_RS00840, ECTW07793_RS07195, ECTW07793_RS00835, ECTW07793_RS00830, ECTW07793_RS00070, ECTW07793_RS14435, ECTW07793_RS05785, ECTW07793_RS16300, ECTW07793_RS00025, ECTW07793_RS11605, ECTW07793_RS16215, ECTW07793_RS12970, ECTW07793_RS01855, ECTW07793_RS18500, ECTW07793_RS02505, ECTW07793_RS09030, ECTW07793_RS02500, ECTW07793_RS09025, ECTW07793_RS02125, ECTW07793_RS00080, ECTW07793_RS02265, ECTW07793_RS09005, ECTW07793_RS13650